Reactions with no subsystem in Methanococcus maripaludis S2 (part 2 of 2)
Subsystem of 2014_05_05_model (marichards/methanococcus), a genome-scale metabolic model of Methanococcus maripaludis S2. It holds 216 reactions and 98 genes.

- CDP-1_2-dioctadecanoylglycerol + Glycerol-3-phosphate => CMP + Phosphatidylglycerophosphate_dioctadecanoyl in the cytosol. Phosphatidylglycerol synthase (n-C18:0) (EC 2.7.8.5), encoded by unknown gene.
- H2O + Phosphatidylglycerophosphate_dioctadecanoyl => H + Phosphate + Phosphatidylglycerol_dioctadecanoyl in the cytosol. phosphatidylglycerol phosphate phosphatase (n-C18:0) (EC 3.1.3.27), encoded by fig|267377.1.peg.1631.
- 2 Phosphatidylglycerol_dioctadecanoyl => Glycerol + Stearoylcardiolipin_B._subtilis in the cytosol. stearoyl-cardiolipin synthase, encoded by unknown gene.
- CO2 + CoA + H2O + 2 NADP + Myristic_acid => 3 H + 2 NADPH + ddca + Malonyl-CoA in the cytosol. fatty acid synthase (n-C14:0), encoded by unknown gene.
- H + ATP + ACP + ddca => PPi + AMP + Dodecanoyl-ACP in the cytosol. acyl-[acyl-carrier-protein] synthetase  (n-C12:0) (EC 6.2.1.20), encoded by unknown gene.
- 2 H + NADPH + Malonyl-acyl-carrierprotein- + Dodecanoyl-ACP => CO2 + NADP + ACP + HMA in the cytosol. 3-hydroxy-myristoyl-ACP synthesis, encoded by unknown gene.
- 7 CO2 + 8 H2O + 16 NADP + 7 ACP + Octadecanoyl-ACP => 23 H + 16 NADPH + 7 Malonyl-acyl-carrierprotein- + Acetoacetyl-ACP in the cytosol. C180SN, encoded by unknown gene.
- H + 5-methyl-hexanoyl-ACP + Malonyl-acyl-carrierprotein- => CO2 + ACP + 7-methyl-3-oxo-octanoyl-ACP in the cytosol. 5-methyl-hexanoyl-ACP:malonyl-[acyl-carrier-protein] C-acyltransferase (decarboxylating) (EC 2.3.1.0), encoded by fig|267377.1.peg.1211.
- H + NADPH + 7-methyl-3-oxo-octanoyl-ACP => NADP + 7-methyl-3-hydroxy-octanoyl-ACP in the cytosol. 7-methyl-3-oxo-octanoyl-ACP:NADP+ oxidoreductase (EC 1.1.1.0), encoded by unknown gene.
- 7-methyl-3-hydroxy-octanoyl-ACP => H2O + 7-methyl-trans-oct-2-enoyl-ACP in the cytosol. 7-methyl-3-hydroxy-octanoyl-ACP hydro-lyase (EC 4.2.1.0), encoded by unknown gene.
- H + NADPH + 7-methyl-trans-oct-2-enoyl-ACP => NADP + 7-methyl-octanoyl-ACP in the cytosol. 7-methyl-trans-oct-2-enoyl-ACP:NADP+ oxidoreductase (A-specific) (EC 1.3.1.0), encoded by unknown gene.
- H + Malonyl-acyl-carrierprotein- + 7-methyl-octanoyl-ACP => CO2 + ACP + 9-methyl-3-oxo-decanoyl-ACP in the cytosol. 7-methyl-octanoyl-ACP:malonyl-[acyl-carrier-protein] C-acyltransferase (decarboxylating) (EC 2.3.1.0), encoded by fig|267377.1.peg.1211.
- H + NADPH + 9-methyl-3-oxo-decanoyl-ACP => NADP + 9-methyl-3-hydroxy-decanoyl-ACP in the cytosol. 9-methyl-3-oxo-decanoyl-ACP:NADP+ oxidoreductase (EC 1.1.1.0), encoded by unknown gene.
- 9-methyl-3-hydroxy-decanoyl-ACP => H2O + 9-methyl-trans-dec-2-enoyl-ACP in the cytosol. 9-methyl-3-hydroxy-decanoyl-ACP hydro-lyase (EC 4.2.1.0), encoded by unknown gene.
- H + NADPH + 9-methyl-trans-dec-2-enoyl-ACP => NADP + 9-methyl-decanoyl-ACP in the cytosol. 9-methyl-trans-dec-2-enoyl-ACP:NADP+ oxidoreductase (A-specific) (EC 1.3.1.0), encoded by unknown gene.
- H + Malonyl-acyl-carrierprotein- + 9-methyl-decanoyl-ACP => CO2 + ACP + 11-methyl-3-oxo-dodecanoyl-ACP in the cytosol. 9-methyl-decanoyl-ACP:malonyl-[acyl-carrier-protein] C-acyltransferase (decarboxylating) (EC 2.3.1.0), encoded by fig|267377.1.peg.1211.
- H + NADPH + 11-methyl-3-oxo-dodecanoyl-ACP => NADP + 11-methyl-3-hydroxy-dodecanoyl-ACP in the cytosol. 11-methyl-3-oxo-dodecanoyl-ACP:NADP+ oxidoreductase (EC 1.1.1.0), encoded by unknown gene.
- 11-methyl-3-hydroxy-dodecanoyl-ACP => H2O + 11-methyl-trans-dodec-2-enoyl-ACP in the cytosol. 11-methyl-3-hydroxy-dodecanoyl-ACP hydro-lyase (EC 4.2.1.0), encoded by unknown gene.
- H + NADPH + 11-methyl-trans-dodec-2-enoyl-ACP => NADP + 11-methyl-dodecanoyl-ACP in the cytosol. 11-methyl-trans-dodec-2-enoyl-ACP:NADP+ oxidoreductase (A-specific) (EC 1.3.1.0), encoded by unknown gene.
- H + Malonyl-acyl-carrierprotein- + 11-methyl-dodecanoyl-ACP => CO2 + ACP + 13-methyl-3-oxo-tetra-decanoyl-ACP in the cytosol. 11-methyl-dodecanoyl-ACP:malonyl-[acyl-carrier-protein] C-acyltransferase (decarboxylating) (EC 2.3.1.0), encoded by fig|267377.1.peg.1211.
- H + NADPH + 13-methyl-3-oxo-tetra-decanoyl-ACP => NADP + 13-methyl-3-hydroxy-tetra-decanoyl-ACP in the cytosol. 13-methyl-3-oxo-tetra-decanoyl-ACP:NADP+ oxidoreductase (EC 1.1.1.0), encoded by unknown gene.
- 13-methyl-3-hydroxy-tetra-decanoyl-ACP => H2O + 13-methyl-trans-tetra-dec-2-enoyl-ACP in the cytosol. 13-methyl-3-hydroxy-tetra-decanoyl-ACP hydro-lyase (EC 4.2.1.0), encoded by unknown gene.
- H + NADPH + 13-methyl-trans-tetra-dec-2-enoyl-ACP => NADP + 13-methyl-tetra-decanoyl-ACP in the cytosol. 13-methyl-trans-tetra-dec-2-enoyl-ACP:NADP+ oxidoreductase (A-specific) (EC 1.3.1.0), encoded by unknown gene.
- H + Malonyl-acyl-carrierprotein- + 13-methyl-tetra-decanoyl-ACP => CO2 + ACP + 15-methyl-3-oxo-hexa-decanoyl-ACP in the cytosol. 13-methyl-tetra-decanoyl-ACP:malonyl-[acyl-carrier-protein] C-acyltransferase (decarboxylating) (EC 2.3.1.0), encoded by fig|267377.1.peg.1211.
- H + NADPH + 15-methyl-3-oxo-hexa-decanoyl-ACP => NADP + 15-methyl-3-hydroxy-hexa-decanoyl-ACP in the cytosol. 15-methyl-3-oxo-hexa-decanoyl-ACP:NADP+ oxidoreductase (EC 1.1.1.0), encoded by unknown gene.
- 15-methyl-3-hydroxy-hexa-decanoyl-ACP => H2O + 15-methyl-trans-hexa-dec-2-enoyl-ACP in the cytosol. 15-methyl-3-hydroxy-hexa-decanoyl-ACP hydro-lyase (EC 4.2.1.0), encoded by unknown gene.
- H + NADH + 15-methyl-trans-hexa-dec-2-enoyl-ACP => NAD + 15-methyl-hexa-decanoyl-ACP in the cytosol. 15-methyl-trans-hexa-dec-2-enoyl-ACP:NAD+ oxidoreductase (A-specific) (EC 1.3.1.0), encoded by unknown gene.
- CoA + 15-methyl-hexa-decanoyl-ACP => Iso C170 CoA C38H64N7O17P3S1 + ACP in the cytosol. 15-methyl-hexa-decanoyl-ACP:[acyl-carrier-protein] transferase (EC 2.3.1.0), encoded by unknown gene.
- ACP + 2-Methylbutyryl-CoA => CoA + 2-methylbutyryl-ACP in the cytosol. 2-methylbutanoyl-CoA:[acyl-carrier-protein] transferase (EC 2.3.1.0), encoded by unknown gene.
- H + Malonyl-acyl-carrierprotein- + 2-methylbutyryl-ACP => CO2 + ACP + 4-methyl-3-oxo-hexanoyl-ACP in the cytosol. 4-methyl-3-oxo-hexanoyl-ACP:malonyl-[acyl-carrier-protein] C-acyltransferase (decarboxylating) (EC 2.3.1.0), encoded by fig|267377.1.peg.1211.
- H + NADPH + 4-methyl-3-oxo-hexanoyl-ACP => NADP + 4-methyl-3-hydroxy-hexanoyl-ACP in the cytosol. 4-methyl-3-oxo-hexanoyl-ACP:NADP+ oxidoreductase (EC 1.1.1.0), encoded by unknown gene.
- 4-methyl-3-hydroxy-hexanoyl-ACP => H2O + 4-methyl-trans-hex-2-enoyl-ACP in the cytosol. 4-methyl-3-hydroxy-hexanoyl-ACP hydro-lyase (EC 4.2.1.0), encoded by unknown gene.
- H + NADPH + 4-methyl-trans-hex-2-enoyl-ACP => NADP + 4-methyl-hexanoyl-ACP in the cytosol. 4-methyl-trans-hex-2-enoyl-ACP:NADP+ oxidoreductase (A-specific) (EC 1.3.1.0), encoded by unknown gene.
- H + Malonyl-acyl-carrierprotein- + 4-methyl-hexanoyl-ACP => CO2 + ACP + 6-methyl-3-oxo-octanoyl-ACP in the cytosol. 4-methyl-hexanoyl-ACP:malonyl-[acyl-carrier-protein] C-acyltransferase (decarboxylating) (EC 2.3.1.0), encoded by fig|267377.1.peg.1211.
- H + NADPH + 6-methyl-3-oxo-octanoyl-ACP => NADP + 6-methyl-3-hydroxy-octanoyl-ACP in the cytosol. 6-methyl-3-oxo-octanoyl-ACP:NADP+ oxidoreductase (EC 1.1.1.0), encoded by unknown gene.
- 6-methyl-3-hydroxy-octanoyl-ACP => H2O + 6-methyl-trans-oct-2-enoyl-ACP in the cytosol. 6-methyl-3-hydroxy-octanoyl-ACP hydro-lyase (EC 4.2.1.0), encoded by unknown gene.
- H + NADPH + 6-methyl-trans-oct-2-enoyl-ACP => NADP + 6-methyl-octanoyl-ACP in the cytosol. 6-methyl-trans-oct-2-enoyl-ACP:NADP+ oxidoreductase (A-specific) (EC 1.3.1.0), encoded by unknown gene.
- H + Malonyl-acyl-carrierprotein- + 6-methyl-octanoyl-ACP => CO2 + ACP + 8-methyl-3-oxo-decanoyl-ACP in the cytosol. 6-methyl-octanoyl-ACP:malonyl-[acyl-carrier-protein] C-acyltransferase (decarboxylating) (EC 2.3.1.0), encoded by fig|267377.1.peg.1211.
- H + NADPH + 8-methyl-3-oxo-decanoyl-ACP => NADP + 8-methyl-3-hydroxy-decanoyl-ACP in the cytosol. 8-methyl-3-oxo-decanoyl-ACP:NADP+ oxidoreductase (EC 1.1.1.0), encoded by unknown gene.
- 8-methyl-3-hydroxy-decanoyl-ACP => H2O + 8-methyl-trans-dec-2-enoyl-ACP in the cytosol. 8-methyl-3-hydroxy-decanoyl-ACP hydro-lyase (EC 4.2.1.0), encoded by unknown gene.
- H + NADPH + 8-methyl-trans-dec-2-enoyl-ACP => NADP + 8-methyl-decanoyl-ACP in the cytosol. 8-methyl-trans-dec-2-enoyl-ACP:NADP+ oxidoreductase (A-specific) (EC 1.3.1.0), encoded by unknown gene.
- H + Malonyl-acyl-carrierprotein- + 8-methyl-decanoyl-ACP => CO2 + ACP + 10-methyl-3-oxo-dodecanoyl-ACP in the cytosol. 8-methyl-decanoyl-ACP:malonyl-[acyl-carrier-protein] C-acyltransferase (decarboxylating) (EC 2.3.1.0), encoded by fig|267377.1.peg.1211.
- H + NADPH + 10-methyl-3-oxo-dodecanoyl-ACP => NADP + 10-methyl-3-hydroxy-dodecanoyl-ACP in the cytosol. 10-methyl-3-oxo-dodecanoyl-ACP:NADP+ oxidoreductase (EC 1.1.1.0), encoded by unknown gene.
- 10-methyl-3-hydroxy-dodecanoyl-ACP => H2O + 10-methyl-trans-dodec-2-enoyl-ACP in the cytosol. 10-methyl-3-hydroxy-dodecanoyl-ACP hydro-lyase (EC 4.2.1.0), encoded by unknown gene.
- H + NADPH + 10-methyl-trans-dodec-2-enoyl-ACP => NADP + 10-methyl-dodecanoyl-ACP in the cytosol. 10-methyl-trans-dodec-2-enoyl-ACP:NADP+ oxidoreductase (A-specific) (EC 1.3.1.0), encoded by unknown gene.
- H + Malonyl-acyl-carrierprotein- + 10-methyl-dodecanoyl-ACP => CO2 + ACP + 12-methyl-3-oxo-tetra-decanoyl-ACP in the cytosol. 10-methyl-dodecanoyl-ACP:malonyl-[acyl-carrier-protein] C-acyltransferase (decarboxylating) (EC 2.3.1.0), encoded by fig|267377.1.peg.1211.
- H + NADPH + 12-methyl-3-oxo-tetra-decanoyl-ACP => NADP + 12-methyl-3-hydroxy-tetra-decanoyl-ACP in the cytosol. 12-methyl-3-oxo-tetra-decanoyl-ACP:NADP+ oxidoreductase (EC 1.1.1.0), encoded by unknown gene.
- 12-methyl-3-hydroxy-tetra-decanoyl-ACP => H2O + 12-methyl-trans-tetra-dec-2-enoyl-ACP in the cytosol. 12-methyl-3-hydroxy-tetra-decanoyl-ACP hydro-lyase (EC 4.2.1.0), encoded by unknown gene.
- H + NADPH + 12-methyl-trans-tetra-dec-2-enoyl-ACP => NADP + 12-methyl-tetra-decanoyl-ACP in the cytosol. 12-methyl-trans-tetra-dec-2-enoyl-ACP:NADP+ oxidoreductase (A-specific) (EC 1.3.1.0), encoded by unknown gene.
- H + Malonyl-acyl-carrierprotein- + 12-methyl-tetra-decanoyl-ACP => CO2 + ACP + 14-methyl-3-oxo-hexa-decanoyl-ACP in the cytosol. 12-methyl-tetra-decanoyl-ACP:malonyl-[acyl-carrier-protein] C-acyltransferase (decarboxylating) (EC 2.3.1.0), encoded by fig|267377.1.peg.1211.
- H + NADPH + 14-methyl-3-oxo-hexa-decanoyl-ACP => NADP + 14-methyl-3-hydroxy-hexa-decanoyl-ACP in the cytosol. 14-methyl-3-oxo-hexa-decanoyl-ACP:NADP+ oxidoreductase (EC 1.1.1.0), encoded by unknown gene.
- 14-methyl-3-hydroxy-hexa-decanoyl-ACP => H2O + 14-methyl-trans-hexa-dec-2-enoyl-ACP in the cytosol. 14-methyl-3-hydroxy-hexa-decanoyl-ACP hydro-lyase (EC 4.2.1.0), encoded by unknown gene.
- H + NADH + 14-methyl-trans-hexa-dec-2-enoyl-ACP => NAD + 14-methyl-hexa-decanoyl-ACP in the cytosol. 14-methyl-trans-hexa-dec-2-enoyl-ACP:NAD+ oxidoreductase (A-specific) (EC 1.3.1.0), encoded by unknown gene.
- CoA + 14-methyl-hexa-decanoyl-ACP => Anteiso C170 CoA C38H64N7O17P3S1 + ACP in the cytosol. 14-methyl-hexa-decanoyl-ACP:[acyl-carrier-protein] transferase (EC 2.3.1.0), encoded by unknown gene.
- Myristoyl-CoA + ACP => CoA + Myristoyl-ACP in the cytosol. tetradecanoyl-ACP:[acyl-carrier-protein] transferase, encoded by unknown gene.
- ACP + Isovaleryl-CoA => CoA + isovaleryl-ACP in the cytosol. 3-methylbutanoyl-CoA:[acyl-carrier-protein] transferase (EC 2.3.1.0), encoded by unknown gene.
- H + Malonyl-acyl-carrierprotein- + isovaleryl-ACP => CO2 + ACP + 5-methyl-3-oxo-hexanoyl-ACP in the cytosol. 3-methylbutanoyl-ACP:malonyl-[acyl-carrier-protein] C-acyltransferase (decarboxylating) (EC 2.3.1.0), encoded by fig|267377.1.peg.1211.
- H + NADPH + 5-methyl-3-oxo-hexanoyl-ACP => NADP + 5-methyl-3-hydroxy-hexanoyl-ACP in the cytosol. 5-methyl-3-oxo-hexanoyl-ACP:NADP+ oxidoreductase (EC 1.1.1.0), encoded by unknown gene.
- 5-methyl-3-hydroxy-hexanoyl-ACP => H2O + 5-methyl-trans-hex-2-enoyl-ACP in the cytosol. 5-methyl-3-hydroxy-hexanoyl-ACP hydro-lyase (EC 4.2.1.0), encoded by unknown gene.
- H + NADPH + 5-methyl-trans-hex-2-enoyl-ACP => NADP + 5-methyl-hexanoyl-ACP in the cytosol. 5-methyl-trans-hex-2-enoyl-ACP:NADP+ oxidoreductase (A-specific) (EC 1.3.1.0), encoded by unknown gene.
- 24 UDP-N-acetylglucosamine + Anteisopentadecanoyllipoteichoic_acid_n=24__linked__unsubstituted <=> 24 UDP + Anteisopentadecanoyllipoteichoic_acid_n=24__linked__N-acetyl-D-glucosamine in the cytosol. anteisopentadecanoyl-lipoteichoic acid synthesis (n=24), linked, N-acetylglucosamine substituted (EC 2.7.8.-), encoded by fig|267377.1.peg.1423.
- CTP + 1_2-dianteisopentadecanoyl-sn-glycerol_3-phosphate <=> CDP-1_2-dianteisopentadecanoylglycerol + PPi in the cytosol. anteisopentadecanoyl-phosphatidate cytidylyltransferase (EC 2.7.7.41), encoded by fig|267377.1.peg.1698.
- L-Serine + CDP-1_2-dianteisopentadecanoylglycerol => H + Dianteisopentadecanoylphosphatidylserine + CMP in the cytosol. anteisopentadecanoyl-CDPdiacylglycerol-serine O-phosphatidyltransferase (EC 2.7.8.8), encoded by fig|267377.1.peg.1171.
- CTP + 1_2-dihexadec-9-enoyl-sn-glycerol_3-phosphate <=> PPi + CDP-1_2-dihexadec-9-enoylglycerol in the cytosol. CDP-diacylglycerol synthetase (n-C16:1) (EC 2.7.7.41), encoded by fig|267377.1.peg.1698.
- L-Serine + CDP-1_2-dihexadec-9-enoylglycerol => H + CMP + phosphatidylserine_dihexadec-9-enoyl in the cytosol. Phosphatidylserine syntase (n-C16:1) (EC 2.7.8.8), encoded by fig|267377.1.peg.1171.
- H + CoA + ATP + hexadecenoate => PPi + AMP + Hexadecenoyl-CoA in the cytosol. fatty-acid--CoA ligase (hexadecenoate), peroxisomal, encoded by fig|267377.1.peg.566.
- 24 UDP-N-acetylglucosamine + Isopentadecanoyllipoteichoic_acid_n=24__linked__unsubstituted <=> 24 UDP + Isopentadecanoyllipoteichoic_acid_n=24__linked__N-acetyl-D-glucosamine in the cytosol. isopentadecanoyl-lipoteichoic acid synthesis (n=24), linked, N-acetylglucosamine substituted (EC 2.7.8.-), encoded by fig|267377.1.peg.1423.
- H2O + 5-Hydroxyisourate => CO2 + R-Allantoin in the cytosol. rxn04132, encoded by unknown gene.
- H2O + 5-Hydroxyisourate => CO2 + Allantoin in the cytosol. rxn04133, encoded by unknown gene.
- H + AMP + Triphosphate => ADP + PPi in the cytosol. adenylate kinase (Inorganic triphosphate), encoded by unknown gene.
- O2 + Taurine + FMNH2 => Sulfite + H2O + Aminoacetaldehyde + FMN in the cytosol. FMN-dependent monooxygenase (taurine) (EC 1.14.14.5), encoded by fig|267377.1.peg.58.
- H2O + NAD + Aminoacetaldehyde => 2 H + NADH + Glycine in the cytosol. aldehyde dehydrogenase (aminoacetaldehyde, NAD), encoded by fig|267377.1.peg.1487.
- FMN + (2R,3S,4R,5R)-2,3,4,5,6-pentahydroxyhexanal => Riboflavin + Glucose-1-phosphate in the cytosol. D-Glucose-1-phosphate:riboflavin 5'-phosphotransferase (EC 2.7.1.42), encoded by unknown gene.
- ATP + heptosyl-heptosyl-kdo2-lipidA => ADP + phospho-heptosyl-heptosyl-kdo2-lipidA in the cytosol. LPS heptose kinase I (LPS core synthesis), encoded by unknown gene.
- ADP-L-glycero-D-manno-heptose + phospho-heptosyl-heptosyl-kdo2-lipidA => ADP + heptosyl-phospho-heptosyl-heptosyl-kdo2-lipidA in the cytosol. heptosyltransferase III (LPS core synthesis), encoded by unknown gene.
- ATP + heptosyl-phospho-heptosyl-heptosyl-kdo2-lipidA => ADP + phospho-heptosyl-phospho-heptosyl-heptosyl-kdo2-lipidA in the cytosol. LPS heptose kinase II (LPS core synthesis), encoded by unknown gene.
- CMP-KDO + phospho-heptosyl-phospho-heptosyl-heptosyl-kdo2-lipidA => CMP + kdo-phospho-heptosyl-phospho-heptosyl-heptosyl-kdo2-lipidA in the cytosol. 3-deoxy-D-manno-octulosonic acid transferase III (LPS core biosynthesis), encoded by unknown gene.
- dTDP-rhamnose + kdo-phospho-heptosyl-phospho-heptosyl-heptosyl-kdo2-lipidA => dTDP + inner_core_oligosaccharide_lipid_A in the cytosol. rhamnosyltransferase I (LPS core biosynthesis), encoded by unknown gene.
- UDP-glucose + inner_core_oligosaccharide_lipid_A => UDP + glucosyl-inner_core_oligosaccharide_lipid_A in the cytosol. glucosyltransferase I (LPS core synthesis), encoded by fig|267377.1.peg.1293.
- UDP-glucose + glucosyl-inner_core_oligosaccharide_lipid_A => UDP + galactosyl-glucosyl-inner_core_oligosaccharide_lipid_A in the cytosol. galactosyltransferase I (LPS core synthesis), encoded by unknown gene.
- UDP-glucose + galactosyl-glucosyl-inner_core_oligosaccharide_lipid_A => UDP + glucosyl-galactosyl-glucosyl-inner_core_oligosaccharide_lipid_A in the cytosol. glucosyltransferase II (LPS core synthesis), encoded by unknown gene.
- UDP-glucose + glucosyl-galactosyl-glucosyl-inner_core_oligosaccharide_lipid_A => UDP + glucosyl-glucosyl-galactosyl-glucosyl-inner_core_oligosaccharide_lipid_A in the cytosol. glucosyltransferase III (LPS core synthesis), encoded by unknown gene.
- ADP-L-glycero-D-manno-heptose + glucosyl-glucosyl-galactosyl-glucosyl-inner_core_oligosaccharide_lipid_A => ADP + core_oligosaccharide_lipid_A in the cytosol. heptosyltransferase IV (LPS core synthesis), encoded by fig|267377.1.peg.356.
- dATP + GMP => dADP + GDP in the cytosol. guanylate kinase (GMP:dATP), encoded by unknown gene.
- O2 + 2-Octaprenyl-6-methoxyphenol => H2O + 2-Octaprenyl-6-methoxy-1_4-benzoquinone in the cytosol. 2-octaprenyl-6-methoxyphenol hydroxylase, encoded by unknown gene.
- Undecaprenyl-diphospho-N-acetylmuramoyl-N-acetylglucosamine-L-ala-D-glu-meso-2-6-diaminopimeloyl-D-ala-D-ala + Peptidoglycan_polymer_n-1_subunits => Bactoprenyl_diphosphate + Peptidoglycan_polymer_n_subunits in the cytosol. Peptidoglycan subunit synthesis, encoded by unknown gene.
- H2O + Adenosine_3-5-bisphosphate => H + Phosphate + AMP in the cytosol. Adenosine 3',5'-bisphosphate 3'(2')-phosphohydrolase (EC 3.1.3.7), encoded by unknown gene.
- O2 + 2 2-Octaprenylphenol => 2 2-Octaprenyl-6-hydroxyphenol in the cytosol. 2-octaprenylphenol hydroxylase, encoded by unknown gene.
- 3 H2O + 2 NAD + 2_3-diketo5-methylthio-1-phosphopentane => 5 H + Phosphate + Formate + 2 NADH + 4-methylthio_2-oxobutyrate in the cytosol. 2,3-diketo-5-methylthio-1-phosphopentane degradation reaction, encoded by unknown gene.
- Isopentenyldiphosphate + pendp => PPi + all-trans-Hexaprenyl_diphosphate in the cytosol. PPTT (EC 2.5.1.-, 2.5.1.33), encoded by fig|267377.1.peg.45.
- Isopentenyldiphosphate + all-trans-Hexaprenyl_diphosphate <=> PPi + all-trans-Heptaprenyl_diphosphate in the cytosol. trans-hexaprenyltranstransferase (EC 2.5.1.-, 2.5.1.30), encoded by fig|267377.1.peg.45.
- Isopentenyldiphosphate + all-trans-Heptaprenyl_diphosphate => PPi + Farnesylfarnesylgeraniol in the cytosol. rxn12008 (EC 2.5.1.-), encoded by fig|267377.1.peg.45.
- Reduced thioredoxin + APS => Oxidized thioredoxin + Sulfite + AMP in the cytosol. APSPTi (EC 1.8.4.10), encoded by fig|267377.1.peg.1681.
- ADP + (2R,3S,4R,5R)-2,3,4,5,6-pentahydroxyhexanal <=> D-glucose-6-phosphate + AMP in the cytosol. ADP_glucokinase, encoded by pfkC.
- D-glucose-6-phosphate <=> D-fructose-6-phosphate in the cytosol. D-Glucose-6-phosphate ketol-isomerase (EC 5.3.1.9), encoded by fig|267377.1.peg.1295.
- Citrate => H2O + cis-Aconitate in the cytosol. Aconitase, encoded by hacA.
- H2O + cis-Aconitate => D-threo-Isocitrate in the cytosol. Aconitase_II, encoded by hacA.
- NADP + D-threo-Isocitrate => CO2 + NADPH + 2-oxoglutarate in the cytosol. Isocitrate_dehydrogenase, encoded by aksF.
- H2O + 2R-Phosphosulfolactate => H + Phosphate + (R)-sulfolactate in the cytosol. 2_Phosphosulfolactate_phosphohydrolase, encoded by comB.
- Citramalate => H2O + Citraconate in the cytosol. Isopropylmalate_isomerase_I, encoded by MMP_RS05930.
- H2O + Citraconate => beta-methyl-D-malate in the cytosol. Isopropylmalate_isomerase_II, encoded by hacA.
- NAD + beta-methyl-D-malate => CO2 + NADH + 2-Oxobutyrate in the cytosol. Methylmalate_dehydrogenase, encoded by MMP_RS02855.
- Fumarate + Menaquinol_8 <=> Succinate + Menaquinone_8 in the cytosol. fumarate reductase (EC 1.3.99.1), encoded by (fig|267377.1.peg.1277 and fig|267377.1.peg.1067) or fig|267377.1.peg.1277.
- Menaquinone_8 + S-Dihydroorotate => Menaquinol_8 + Orotate in the cytosol. dihydroorotic acid (menaquinone-8) (EC 1.3.3.1), encoded by fig|267377.1.peg.439 and fig|267377.1.peg.919.
- Fumarate + 2-Demethylmenaquinol_8 <=> Succinate + 2-Demethylmenaquinone_8 in the cytosol. fumarate reductase (EC 1.3.99.1), encoded by (fig|267377.1.peg.1277 and fig|267377.1.peg.1067) or fig|267377.1.peg.1277.
- S-Adenosyl-L-methionine + 2-Demethylmenaquinone_8 => H + Menaquinone_8 + S-Adenosyl-homocysteine in the cytosol. S-adenosylmethione:2-demethylmenaquinone methyltransferase, encoded by fig|267377.1.peg.497.
- S-Adenosyl-L-methionine + Cobalt-precorrin_2 <=> H + S-Adenosyl-homocysteine + Cobalt-precorrin_3 in the cytosol. S-adenosyl-L-methionine:cobalt-factor-II C20-methyltransferase (EC 2.1.1.151), encoded by fig|267377.1.peg.319.
- H + S-Adenosyl-homocysteine + Menaquinone_7 => S-Adenosyl-L-methionine + 2dmmq7 in the cytosol. S-adenosylmethione:2-demthylmenaquinone methyltransferase (menaquinone 7), encoded by unknown gene.
- CO2 + NADH + PPi + 2dmmq7 => NAD + all-trans-Heptaprenyl_diphosphate + 1-4-Dihydroxy-2-naphthoate in the cytosol. DHNAOT7, encoded by unknown gene.
- CoA + 1-4-Dihydroxy-2-naphthoate => Succinylbenzoyl-CoA in the cytosol. O-Succinylbenzoyl-CoA 1,4-dihydroxy-2-naphthoate-lyase (EC 4.1.3.36), encoded by unknown gene.
- S-Adenosyl-L-methionine + Dethiobiotin + S => H + L-Methionine + 5'-Deoxyadenosine + BIOT in the cytosol. Biotin synthase (EC 2.8.1.6), encoded by fig|267377.1.peg.1238.
- Tetrahydropteroyltri-L-glutamate + S-Adenosyl-L-methionine => H + 5-Methyltetrahydropteroyltri-L-glutamate + S-Adenosyl-homocysteine in the cytosol. Methyltransferase (EC 2.1.1.-), encoded by fig|267377.1.peg.401.
- H2O + 2-Demethylmenaquinone_8 + CH33N => H + 2-Demethylmenaquinol_8 + CH33NO in the cytosol. Trimethylamine N-oxide reductase (demethylmenaquinol 8), encoded by fig|267377.1.peg.1502.
- 3 Succinate + Protoporphyrin => 3 Fumarate + ProtoporphyrinogenIX in the cytosol. protoporphyrinogen oxidase (anaerobic) (EC 1.3.3.4), encoded by unknown gene.